One subsystem of 1261058.4 (emmamglass/bacterialvaginosis_interactions), a genome-scale metabolic model of Gardnerella vaginalis JCP7276: 7 reactions and 4 genes.
The model file names no subsystems; reactions are grouped by the subsystem or pathway that their identifiers have in BiGG, VMH, KEGG or MetaCyc, so a group may be only a fragment of its pathway.
Identifiers like thep:DYI95_005535 are KEGG genes, often of other species, which seem to stand in for this genome's matching genes.

1. (E)-4-hydroxy-3-methylbut-2-en-1-yl diphosphate reductase, EC 1.17.1.2
   1-Hydroxy-2-methyl-2-butenyl 4-diphosphate + NADH + H+ -> H2O + NAD + DMAPP  (cytosol)
   Genes: thep:DYI95_005535

2. Isopentenylpyrophosphate Isomerase, EC 5.3.3.2
   Isopentenyldiphosphate <-> DMAPP  (cytosol)
   Genes: gvh:HMPREF9231_0386

3. (2E,6E)-farnesyl diphosphate synthetase, EC 2.5.1.1
   Isopentenyldiphosphate + DMAPP -> PPi + H+ + Geranyldiphosphate  (cytosol)
   Genes: gvg:HMPREF0421_20604

4. (2E,6E)-farnesyl diphosphate synthase, EC 2.5.1.10
   Geranyldiphosphate + Isopentenyldiphosphate -> Farnesyldiphosphate + PPi + H+  (cytosol)
   Genes: gvg:HMPREF0421_20604

5. Trans,Trans-Farnesyl-Diphosphate:Isopentenyl-Diphosphate Farnesyltranstransferase, EC 2.5.1.29
   Isopentenyldiphosphate + Farnesyldiphosphate -> Geranylgeranyl diphosphate + PPi + H+  (cytosol)
   Genes: gvg:HMPREF0421_20604

6. (E)-4-hydroxy-3-methylbut-2-en-1-yl diphosphate reductase, EC 1.17.1.2
   NADPH + H+ + 1-Hydroxy-2-methyl-2-butenyl 4-diphosphate -> H2O + NADP + Isopentenyldiphosphate  (cytosol)
   Genes: thep:DYI95_005535

7. Di-Trans,Poly-Cis-Decaprenyl-Diphosphate:Isopentenyl-Diphosphate, EC 2.5.1.31
   trans,trans,cis-Geranylgeranyl diphosphate + 7 Isopentenyldiphosphate -> Bactoprenyl diphosphate + 7 PPi + 7 H+  (cytosol)
   Genes: gvg:HMPREF0421_20508

Genes: gvh:HMPREF9231_0386, thep:DYI95_005535, gvg:HMPREF0421_20508, gvg:HMPREF0421_20604

Subsystem: Terpenoid backbone biosynthesis